AGORA2 Capnocytophaga sp oral taxon 326 str F0382: Terpenoid backbone biosynthesis
Organism: Capnocytophaga sp oral taxon 326 str F0382
9 reactions and 1 gene.

- Glyceraldehyde 3-phosphate + H+ + Pyruvate => CO2 + 1-deoxy-D-xylulose 5-phosphate in the cytosol. 1-deoxy-D-xylulose 5-phosphate synthase (EC 4.1.3.37), encoded by HMPREF9073_RS12605.
- 1-deoxy-D-xylulose 5-phosphate + H+ + NADPH => 2-C-methyl-D-erythritol 4-phosphate + NADP+ in the cytosol. 1-deoxy-D-xylulose reductoisomerase (EC 1.1.1.267), no gene assigned.
- 2-C-methyl-D-erythritol 4-phosphate + CTP + H+ => 4-(cytidine 5-diphospho)-2-C-methyl-D-erythritol + Diphosphate in the cytosol. 2-C-methyl-D-erythritol 4-phosphate cytidylyltransferase (EC 2.7.7.60), no gene assigned.
- 4-(cytidine 5-diphospho)-2-C-methyl-D-erythritol + ATP => 2-phospho-4-(cytidine 5-diphospho)-2-C-methyl-D-erythritol + ADP + H+ in the cytosol. 4-(cytidine 5-diphospho)-2-C-methyl-D-erythritol kinase (EC 2.7.1.148), no gene assigned.
- 2-phospho-4-(cytidine 5-diphospho)-2-C-methyl-D-erythritol => 2-C-methyl-D-erythritol 2,4-cyclodiphosphate + CMP in the cytosol. 2-C-methyl-D-erythritol 2,4-cyclodiphosphate synthase (EC 4.6.1.12), no gene assigned.
- 2-C-methyl-D-erythritol 2,4-cyclodiphosphate + NADH => 1-hydroxy-2-methyl-2-(E)-butenyl 4-diphosphate + H2O + NAD+ in the cytosol. 2C-methyl-D-erythritol 2,4 cyclodiphosphate dehydratase (EC 1.17.7.1), no gene assigned.
- 1-hydroxy-2-methyl-2-(E)-butenyl 4-diphosphate + H+ + NADH => Dimethylallyl diphosphate + H2O + NAD+ in the cytosol. 1-hydroxy-2-methyl-2-(E)-butenyl 4-diphosphate reductase (dmpp) (EC 1.17.1.2), no gene assigned.
- Farnesyl diphosphate + 4 Isopentenyl diphosphate => all-trans-Heptaprenyl diphosphate + 4 Diphosphate in the cytosol. prenyl transferase (EC 2.5.1.30), no gene assigned.
- all-trans-Heptaprenyl diphosphate + Isopentenyl diphosphate => all-trans-Octaprenyl diphosphate + Diphosphate in the cytosol. all-trans-Heptaprenyltransferase (EC 2.5.1.90), no gene assigned.